# Cardiolipin Biosynthesis CL(12:0/14:0/14:1(11Z)/24:1(11Z)) (PW006142)

Organism: Saccharomyces cerevisiae S288C
Source: YMDB

## Reactions of these enzymes among the pathway's metabolites
1. PA(12:0/14:0) + Hydrogen Ion + Cytidine triphosphate => Pyrophosphate + CDP-DG(12:0/14:0); enzyme: Phosphatidate cytidylyltransferase (CDS1), Phosphatidate cytidylyltransferase, mitochondrial (TAM41)
2. CDP-DG(12:0/14:0) + Glycerol 3-phosphate => PGP(16:0/16:0) + Hydrogen Ion + Cytidine monophosphate; enzyme: CDP-diacylglycerol--glycerol-3-phosphate 3-phosphatidyltransferase (PGS1)
3. PGP(16:0/16:0) + water => phosphate + PG(16:0/16:0); enzyme: Phosphatidylglycerophosphatase GEP4, mitochondrial (GEP4)
4. PG(16:0/16:0) + CDP-DG(14:1(11Z)/24:1(11Z)) => Cytidine monophosphate + Hydrogen Ion + CL(12:0/14:0/14:1(11Z)/24:1(11Z)); enzyme: Cardiolipin synthase (CRD1)
5. CL(12:0/14:0/14:1(11Z)/24:1(11Z)) => 1-MLCL(0:0/16:0/16:0/16:0); enzyme: Cld1p (N1P9W4)
6. 2-MLCL(16:0/16:0/16:0/0:0) => CL(12:0/14:0/14:1(11Z)/24:1(11Z)); enzyme: Taz1p (N1NWI7)

## Proteins
Probable 1-acyl-sn-glycerol-3-phosphate acyltransferase (SLC1, YDL052C, P33333); Glycerol-3-phosphate O-acyltransferase 1 (GPT1, YBL011W, P32784); Glycerol-3-phosphate O-acyltransferase 2 (GPT2, YKR067W, P36148); Lysophospholipid acyltransferase (ALE1, YOR175C, Q08548); CDP-diacylglycerol--glycerol-3-phosphate 3-phosphatidyltransferase (PGS1, YCL004W, P25578); Phosphatidate cytidylyltransferase (CDS1, YBR029C, P38221); Cardiolipin synthase (CRD1, YDL142C, Q07560); Lipase 5 (TGL5, YOR081C, Q12043); Lipase 4 (TGL4, YKR089C, P36165); Phosphatidylglycerophosphatase GEP4, mitochondrial (GEP4, YHR100C, P38812); Taz1p (N1NWI7); Cld1p (N1P9W4); Mitochondrial distribution and morphology protein 35 (MDM35, YKL053C-A, O60200); Mitochondrial distribution and morphology protein 10 (MDM10, YAL010C, P18409); Maintenance of mitochondrial morphology protein 1 (MMM1, YLL006W, P41800); Mitochondrial distribution and morphology protein 34 (MDM34, YGL219C, P53083); Phosphatidate cytidylyltransferase, mitochondrial (TAM41, YGR046W, P53230); Protein UPS1, mitochondrial (UPS1, YLR193C, Q05776); Lysophosphatidic acid:oleoyl-CoA acyltransferase 1 (LOA1, YPR139C, Q06508); Mitochondrial distribution and morphology protein 12 (MDM12, YOL009C, Q92328)

## Metabolites
Coenzyme A; Glycerol 3-phosphate; Pyrophosphate; LPA(16:0/0:0); Cytidine triphosphate; Palmityl-CoA; Dihydroxyacetone phosphate; Cytidine monophosphate; NADPH; NADP; hexadec-2-enoyl-CoA; palmitoyl-CoA; hydron; water; phosphate; PA(16:0/16:1(9Z)); CL(12:0/14:0/14:1(11Z)/24:1(11Z)); 1-MLCL(0:0/16:0/16:0/16:0); 2-MLCL(16:0/16:0/16:0/0:0); CDP-DG(12:0/14:0); CDP-DG(14:1(11Z)/24:1(11Z)); PA(12:0/14:0); PGP(16:0/16:0); PG(16:0/16:0); Glycerone phosphate